One subsystem of ectocyc_23_juillet_correct_with_REVERSE (sthiele/pyasp), a genome-scale metabolic model of an organism or community that the file does not name: 5 reactions.
The model file names no subsystems; reactions are grouped by the subsystem or pathway that their identifiers have in BiGG, VMH, KEGG or MetaCyc, so a group may be only a fragment of its pathway.

reaction | equation | compartment | EC | gene rule | PMID
rxn02989 | aminocarboxymuconate semialdehyde: C7H5NO5 -> quinolinate: C7H3NO4 + H2O: H2O | CCO-CYTOSOL | - | - | -
Nicotinate-nucleotide:pyrophosphate phosphoribosyltransferase | 2 H+: H + 5-phospho-alpha-D-ribose 1-diphosphate: C5H8O14P3 + quinolinate: C7H3NO4 -> CO2: CO2 + diphosphate: HO7P2 + nicotinate D-ribonucleotide: C11H12NO9P | CCO-CYTOSOL | - | - | -
ATP:nicotinamide-nucleotide adenylyltransferase | H+: H + ATP: C10H12N5O13P3 + nicotinate D-ribonucleotide: C11H12NO9P -> diphosphate: HO7P2 + nicotinate adenine dinucleotide: C21H24N6O15P2 | CCO-CYTOSOL | - | - | -
Deamido-NAD+:L-glutamine amido-ligase (AMP-forming) | ATP: C10H12N5O13P3 + nicotinate adenine dinucleotide: C21H24N6O15P2 + L-glutamine: C5H10N2O3 + H2O: H2O -> H+: H + L-glutamate: C5H8NO4 + AMP: C10H12N5O7P + diphosphate: HO7P2 + NAD+: C21H26N7O14P2 | CCO-CYTOSOL | - | - | -
Kynurenine 3-monooxygenase | H+: H + oxygen: O2 + NADPH: C21H26N7O17P3 + kynurenine: C10H12N2O3 <-> H2O: H2O + NADP+: C21H25N7O17P3 + 3-hydroxy-L-kynurenine: C10H12N2O4 | CCO-CYTOSOL | - | - | -

Subsystem: NAD de novo biosynthesis II (from tryptophan)